ecModel_batch (SysBioChalmers/EnzymeConstrained_humanModels): Artificial
Organism: Homo sapiens
16 reactions.

1. human_ATPMaintenance
   ATP + H2O → ADP + Pi  (cytosol)

2. human_proteinPool
   0.0937 alanine + 0.0507 arginine + 0.04 asparagine + 0.04 aspartate + 0.0142 cysteine + 0.1118 glutamine + 0.1831 glycine + 0.0198 histidine + 0.0309 isoleucine + 0.0664 leucine + 0.0571 lysine + 0.0156 methionine + 0.029 phenylalanine + 0.0853 proline + 0.0491 serine + 0.0402 threonine + 0.0072 tryptophan + 0.019 tyrosine + 0.0471 valine → proteinPool  (cytosol)

3. HumanGrowth
   glycogen + 6 proteinPool + 80 growthMaintenance + 0.1 human_RNAPool + 0.1 human_DNAPool + 0.3 lipidPool → biomass  (cytosol)

4. humanGrowthTransport
   biomass [cytosol] → biomass [extracellular]

5. human_GrowthMaintenance
   ATP + H2O → ADP + Pi + growthMaintenance  (cytosol)

6. human_DNAPool
   0.3 dAMP + 0.2 dCMP + 0.2 dGMP + 0.3 dTMP → human_DNAPool  (cytosol)

7. human_RNAPool
   0.18 AMP + 0.3 CMP + 0.34 GMP + 0.18 UMP → human_RNAPool  (cytosol)

8. ApproxPhosphatidate
   ATP + 2 palmitate + sn-glycerol-3-phosphate → AMP + PPi + phosphatidate  (cytosol)

9. ApproxCDPdiacylglycerol
   CTP + phosphatidate → PPi + CDP-diacylglycerol  (cytosol)

10. ApproxPSerine
   serine + CDP-diacylglycerol → CMP + phosphatidylserine  (cytosol)

11. PhosphatidylPool
   0.189 phosphatidylserine + 0.223 phosphatidylcholine + 0.588 phosphatidylethanolamine → phosphatidylPool  (cytosol)

12. lipidPool
   0.333 cholesterol + 0.333 phosphatidylPool + 0.333 fattyAcidPool → lipidPool  (cytosol)

13. ApproxPCholine
   choline + CDP-diacylglycerol → CMP + phosphatidylcholine  (cytosol)

14. ApproxPEthanolAmine
   ethanolamine + CDP-diacylglycerol → CMP + phosphatidylethanolamine  (cytosol)

15. FattyAcidPool
   H2O + 0.003 margaric acid + 0.126 myristic acid + 1.056 oleate + 1.308 palmitate + 0.222 palmitolate + 0.012 pentadecylic acid + sn-glycerol-3-phosphate + 0.27 stearate → Pi + fattyAcidPool  (cytosol)

Boundary reactions, extracellular, leaves the system: biomass.